il1_transposed_filled_constrained (YahyaFarooqi/AntiGEM): Cofactor and Prosthetic Group Biosynthesis
Organism: Bacillus subtilis subsp. subtilis str. 168
24 reactions and 24 genes.
The model file names no subsystems; reactions are grouped by the subsystem or pathway that their identifiers have in BiGG, VMH, KEGG or MetaCyc, so a group may be only a fragment of its pathway.

- Chorismate + L-Glutamine -> 4-amino-4-deoxychorismate + L-Glutamate in the cytosol. 4-amino-4-deoxychorismate synthase (EC 2.6.1.85), encoded by pabB and pabA.
- 4-amino-4-deoxychorismate -> 4-Aminobenzoate + H+ + Pyruvate in the cytosol. 4-aminobenzoate synthase (EC 4.1.3.38), encoded by pabC.
- Glyceraldehyde 3-phosphate + H+ + Pyruvate -> CO2 + 1-deoxy-D-xylulose 5-phosphate in the cytosol. 1-deoxy-D-xylulose 5-phosphate synthase (EC 2.2.1.7), encoded by dxs.
- 1-deoxy-D-xylulose 5-phosphate + H+ + NADPH -> 2-C-methyl-D-erythritol 4-phosphate + NADP+ in the cytosol. 1-deoxy-D-xylulose reductoisomerase (EC 1.1.1.267), encoded by dxr.
- 2-C-methyl-D-erythritol 4-phosphate + CTP + H+ -> 4-(cytidine 5'-diphospho)-2-C-methyl-D-erythritol + Diphosphate in the cytosol. 2-C-methyl-D-erythritol 4-phosphate cytidylyltransferase (EC 2.7.7.60), encoded by ispD.
- 4-(cytidine 5'-diphospho)-2-C-methyl-D-erythritol + ATP -> 2-phospho-4-(cytidine 5'-diphospho)-2-C-methyl-D-erythritol + ADP + H+ in the cytosol. 4-(cytidine 5'-diphospho)-2-C-methyl-D-erythritol kinase (EC 2.7.1.148), encoded by ispE.
- 2-phospho-4-(cytidine 5'-diphospho)-2-C-methyl-D-erythritol -> 2-C-methyl-D-erythritol 2,4-cyclodiphosphate + CMP in the cytosol. 2-C-methyl-D-erythritol 2,4-cyclodiphosphate synthase (EC 4.6.1.12), encoded by ispF.
- 2-C-methyl-D-erythritol 2,4-cyclodiphosphate + NADH -> 1-hydroxy-2-methyl-2-(E)-butenyl 4-diphosphate + H2O + NAD+ in the cytosol. 2C-methyl-D-erythritol 2,4 cyclodiphosphate dehydratase, encoded by ispG.
- 1-hydroxy-2-methyl-2-(E)-butenyl 4-diphosphate + H+ + NADH -> Dimethylallyl diphosphate + H2O + NAD+ in the cytosol. 1-hydroxy-2-methyl-2-(E)-butenyl 4-diphosphate reductase (dmpp) (EC 1.17.1.2), encoded by ispH.
- Dimethylallyl diphosphate + Isopentenyl diphosphate -> Geranyl diphosphate + Diphosphate in the cytosol. Dimethylallyltranstransferase (EC 2.5.1.1), encoded by ispA.
- Geranyl diphosphate + Isopentenyl diphosphate -> Farnesyl diphosphate + Diphosphate in the cytosol. Geranyltranstransferase (EC 2.5.1.10), encoded by ispA.
- 1-hydroxy-2-methyl-2-(E)-butenyl 4-diphosphate + H+ + NADH -> H2O + Isopentenyl diphosphate + NAD+ in the cytosol. 1-hydroxy-2-methyl-2-(E)-butenyl 4-diphosphate reductase (ipdp) (EC 1.17.1.2), encoded by ispH.
- ATP + Dihydropteroate + L-Glutamate -> ADP + 7,8-Dihydrofolate + H+ + Phosphate in the cytosol. Dihydrofolate synthase (EC 6.3.2.12, 6.3.2.17), encoded by folC.
- 7,8-Dihydrofolate + H+ + NADPH <-> NADP+ + 5,6,7,8-Tetrahydrofolate in the cytosol. Dihydrofolate reductase (EC 1.5.1.3), encoded by dfrA.
- L-Aspartate + O2 -> Hydrogen peroxide + H+ + Iminoaspartate in the cytosol. L-aspartate oxidase (EC 1.4.3.16), encoded by nadB.
- Dihydroxyacetone phosphate + Iminoaspartate -> 2 H2O + Phosphate + Quinolinate in the cytosol. Quinolinate synthase (EC 2.5.1.72), encoded by nadA.
- 2 H+ + 5-Phospho-alpha-D-ribose 1-diphosphate + Quinolinate -> CO2 + Nicotinate D-ribonucleotide + Diphosphate in the cytosol. Nicotinate-nucleotide diphosphorylase (carboxylating) (EC 2.4.2.19), encoded by nadC.
- GTP + H2O -> 2-Amino-4-hydroxy-6-(erythro-1,2,3-trihydroxypropyl)dihydropteridine triphosphate + Formate + H+ in the cytosol. GTP cyclohydrolase I (EC 3.5.4.16), encoded by folEA.
- ATP + NAD+ -> ADP + H+ + NADP+ in the cytosol. NAD kinase (EC 2.7.1.23), encoded by ppnKA.
- ATP + Deamino-NAD+ + Ammonium -> AMP + H+ + NAD+ + Diphosphate in the cytosol. NAD synthase (nh3) (EC 6.3.5.1, 6.3.1.5), encoded by nadE.
- 2-Succinyl-6-hydroxy-2,4-cyclohexadiene-1-carboxylate -> H2O + O-Succinylbenzoate in the cytosol. O-succinylbenzoate-CoA synthase (EC 4.2.1.113), encoded by menC.
- ATP + CoA + O-Succinylbenzoate -> AMP + Diphosphate + O-Succinylbenzoyl-CoA in the cytosol. O-succinylbenzoate-CoA ligase (EC 6.2.1.26), encoded by menE.
- O-Succinylbenzoyl-CoA -> CoA + 1,4-Dihydroxy-2-naphthoate in the cytosol. Naphthoate synthase (EC 4.1.3.36), encoded by menB.
- Chorismate <-> Isochorismate in the cytosol. Isochorismate synthase (EC 5.4.4.2), encoded by menF or dhbC.